A KEGG organism pathway
Organism: Mesorhizobium maamorense (Prokaryotes > Bacteria > Alphaproteobacteria > Mesorhizobium)
Derived from the reference map by orthology, which does not show that the pathway is active here.
Only part of this genome's gene assignments is listed here.

[Reaction sequence 1]
Step 1: 3-Methyl-2-oxobutanoic acid + Acetyl-CoA => alpha-Isopropylmalate. alpha-Isopropylmalate + CoA <=> Acetyl-CoA + 3-Methyl-2-oxobutanoic acid + H2O (R01213, EC 2.3.3.13). Catalysed by 2-isopropylmalate synthase: cimA (ACIU1A_07205), leuA (ACIU1A_21760).
Step 2: alpha-Isopropylmalate => (2R,3S)-3-Isopropylmalate. alpha-Isopropylmalate <=> 2-Isopropylmaleate + H2O (R03968, EC 4.2.1.33). Catalysed by 3-isopropylmalate/(R)-2-methylmalate dehydratase small subunit: leuD (ACIU1A_27835). Then: (2R,3S)-3-Isopropylmalate <=> 2-Isopropylmaleate + H2O (R04001, EC 4.2.1.33). Catalysed by 3-isopropylmalate/(R)-2-methylmalate dehydratase small subunit: leuD.
Step 3: (2R,3S)-3-Isopropylmalate => 4-Methyl-2-oxopentanoate. (2R,3S)-3-Isopropylmalate + NAD+ <=> (2S)-2-Isopropyl-3-oxosuccinate + NADH + H+ (R04426, EC 1.1.1.85). Catalysed by 3-isopropylmalate dehydrogenase: leuB (ACIU1A_27540). Then: 4-Methyl-2-oxopentanoate + CO2 <=> (2S)-2-Isopropyl-3-oxosuccinate (R01652). Non-enzymatic.

[Reaction sequence 2 (genes listed for only part of it)]
Step 1: L-Glutamate => N-Acetyl-L-glutamate. Reaction R00259.
Step 2: N-Acetyl-L-glutamate => N-Acetyl-L-glutamate 5-phosphate. ATP + N-Acetyl-L-glutamate <=> ADP + N-Acetyl-L-glutamate 5-phosphate (R02649, EC 2.7.2.8). Catalysed by acetylglutamate kinase: argB (ACIU1A_28985).
Step 3: N-Acetyl-L-glutamate 5-phosphate => N-Acetyl-L-glutamate 5-semialdehyde. N-Acetyl-L-glutamate 5-semialdehyde + Orthophosphate + NADP+ <=> N-Acetyl-L-glutamate 5-phosphate + NADPH + H+ (R03443, EC 1.2.1.38). Catalysed by N-acetyl-gamma-glutamyl-phosphate reductase: argC (ACIU1A_08865).
Step 4: N-Acetyl-L-glutamate 5-semialdehyde => N-Acetylornithine. Reaction R02283.
Step 5: N-Acetylornithine => L-Ornithine. N-Acetylornithine + H2O <=> Acetate + L-Ornithine (R00669, EC 3.5.1.16). Catalysed by acetylornithine deacetylase: ACIU1A_04825.

[Further reactions]
  Pyruvate => (S)-2-Acetolactate. (S)-2-Acetolactate + CO2 <=> 2 Pyruvate (R00226, EC 2.2.1.6). Catalysed by acetolactate synthase I/III small subunit: ilvN (ACIU1A_14135).
  (S)-2-Acetolactate <=> 3-Hydroxy-3-methyl-2-oxobutanoic acid (R05071, EC 1.1.1.86). Catalysed by ketol-acid reductoisomerase: ilvC (ACIU1A_14050).
  3-Hydroxy-3-methyl-2-oxobutanoic acid => (R)-2,3-Dihydroxy-3-methylbutanoate. (R)-2,3-Dihydroxy-3-methylbutanoate + NADP+ <=> 3-Hydroxy-3-methyl-2-oxobutanoic acid + NADPH + H+ (R04440, EC 1.1.1.86). Catalysed by ketol-acid reductoisomerase: ilvC.
  2-Oxobutanoate => (S)-2-Aceto-2-hydroxybutanoate. Pyruvate + 2-Oxobutanoate <=> (S)-2-Aceto-2-hydroxybutanoate + CO2 (R08648, EC 2.2.1.6). Catalysed by acetolactate synthase I/III small subunit: ilvN.
  (S)-2-Aceto-2-hydroxybutanoate <=> (R)-3-Hydroxy-3-methyl-2-oxopentanoate (R05069, EC 1.1.1.86). Catalysed by ketol-acid reductoisomerase: ilvC.
  (R)-3-Hydroxy-3-methyl-2-oxopentanoate => (R)-2,3-Dihydroxy-3-methylpentanoate. (R)-2,3-Dihydroxy-3-methylpentanoate + NADP+ <=> (R)-3-Hydroxy-3-methyl-2-oxopentanoate + NADPH + H+ (R05068, EC 1.1.1.86). Catalysed by ketol-acid reductoisomerase: ilvC.
  (R)-2-Methylmalate => 2-Methylmaleate. (R)-2-Methylmalate <=> 2-Methylmaleate + H2O (R03896, EC 4.2.1.35). Catalysed by 3-isopropylmalate/(R)-2-methylmalate dehydratase small subunit: leuD.
  2-Methylmaleate => D-erythro-3-Methylmalate. 2-Methylmaleate + H2O <=> D-erythro-3-Methylmalate (R03898, EC 4.2.1.35). Catalysed by 3-isopropylmalate/(R)-2-methylmalate dehydratase small subunit: leuD.
  D-erythro-3-Methylmalate => 2-Oxobutanoate. 2-Oxobutanoate + CO2 + NADH + H+ <=> D-erythro-3-Methylmalate + NAD+ (R00994, EC 1.1.1.85). Catalysed by 3-isopropylmalate dehydrogenase: leuB.
  L-Aspartate => 4-Phospho-L-aspartate. ATP + L-Aspartate <=> ADP + 4-Phospho-L-aspartate (R00480, EC 2.7.2.4). Catalysed by aspartate kinase: ACIU1A_24195.
  L-Aspartate 4-semialdehyde => L-2,4-Diaminobutanoate. L-Glutamate + L-Aspartate 4-semialdehyde <=> 2-Oxoglutarate + L-2,4-Diaminobutanoate (R06977, EC 2.6.1.76). Catalysed by diaminobutyrate-2-oxoglutarate transaminase: ectB (ACIU1A_01910).
  Links 2-Oxoglutarate + L-Phenylalanine and L-Glutamate + Phenylpyruvate. L-Phenylalanine + 2-Oxoglutarate <=> Phenylpyruvate + L-Glutamate (R00694, EC 2.6.1.1). Catalysed by aspartate aminotransferase: ACIU1A_20930.
  Links 2-Oxoglutarate + L-Tyrosine and L-Glutamate + 3-(4-Hydroxyphenyl)pyruvate. L-Tyrosine + 2-Oxoglutarate <=> 3-(4-Hydroxyphenyl)pyruvate + L-Glutamate (R00734, EC 2.6.1.1). Catalysed by aspartate aminotransferase: ACIU1A_20930.
  2-Oxoglutarate => Succinyl-CoA. 2-Oxoglutarate + CoA + NAD+ <=> Succinyl-CoA + CO2 + NADH + H+ (R08549, EC 1.2.1.105). Catalysed by dihydrolipoyl dehydrogenase: lpdA (ACIU1A_10815), lpdA (ACIU1A_26675), lpdA (ACIU1A_27845); 2-oxoglutarate dehydrogenase E2 component (dihydrolipoamide succinyltransferase): odhB (ACIU1A_26660).
  2-Oxoadipate => Glutaryl-CoA. 2-Oxoadipate + CoA + NAD+ <=> Glutaryl-CoA + CO2 + NADH + H+ (R01933, EC 1.2.1.-). Catalysed by dihydrolipoyl dehydrogenase: lpdA; 2-oxoglutarate dehydrogenase E2 component (dihydrolipoamide succinyltransferase): odhB.
  Pyruvate => Acetyl-CoA. Pyruvate + CoA + NAD+ <=> Acetyl-CoA + CO2 + NADH + H+ (R00209, EC 1.2.1.104). Catalysed by pyruvate dehydrogenase E1 component subunit alpha: pdhA (ACIU1A_10790); dihydrolipoyl dehydrogenase: lpdA.
  3-Methyl-2-oxobutanoic acid => 2-Methylpropanoyl-CoA. 3-Methyl-2-oxobutanoic acid + CoA + NAD+ <=> 2-Methylpropanoyl-CoA + CO2 + NADH + H+ (R01210, EC 1.2.1.25). Catalysed by dihydrolipoyl dehydrogenase: lpdA.
  (S)-3-Methyl-2-oxopentanoic acid => (S)-2-Methylbutanoyl-CoA. (S)-3-Methyl-2-oxopentanoic acid + CoA + NAD+ <=> (S)-2-Methylbutanoyl-CoA + CO2 + NADH + H+ (R03171, EC 1.2.1.25). Catalysed by dihydrolipoyl dehydrogenase: lpdA.
  Oxaloacetate <=> L-Aspartate. L-Aspartate + 2-Oxoglutarate <=> Oxaloacetate + L-Glutamate (R00355, EC 2.6.1.1). Catalysed by aspartate aminotransferase: ACIU1A_20930.
  alpha-Isopropylmalate => (2R,3S)-3-Isopropylmalate. (2R,3S)-3-Isopropylmalate <=> alpha-Isopropylmalate (R10170, EC 4.2.1.33). Catalysed by 3-isopropylmalate/(R)-2-methylmalate dehydratase small subunit: leuD.
  (2R,3S)-3-Isopropylmalate => 4-Methyl-2-oxopentanoate. (2R,3S)-3-Isopropylmalate + NAD+ <=> 4-Methyl-2-oxopentanoate + CO2 + NADH + H+ (R10052, EC 1.1.1.85). Catalysed by 3-isopropylmalate dehydrogenase: leuB.
  4-Methyl-2-oxopentanoate => 3-Methylbutanoyl-CoA. 4-Methyl-2-oxopentanoate + CoA + NAD+ <=> 3-Methylbutanoyl-CoA + CO2 + NADH + H+ (R01651, EC 1.2.1.25). Catalysed by dihydrolipoyl dehydrogenase: lpdA.

The pathway described above: 2-Oxocarboxylic acid metabolism - Mesorhizobium maamorense
KEGG pathway meor01210
Class: Pathway map

[Modules complete in this genome]
  Citrate cycle, second carbon oxidation, 2-oxoglutarate => oxaloacetate (M00011)
